Thiamine metabolism in Thermoanaerobacterium thermosaccharolyticum DSM 571
Subsystem of KBase model GCF_000145615.1, a genome-scale metabolic model of Thermoanaerobacterium thermosaccharolyticum DSM 571. It holds 7 reactions and 5 genes.
The model file names no subsystems; reactions are grouped by the subsystem or pathway that their identifiers have in BiGG, VMH, KEGG or MetaCyc, so a group may be only a fragment of its pathway.

- ATP + Toxopyrimidine <-> ADP + H+ + 4-Amino-5-phosphomethyl-2-methylpyrimidine in the cytosol. ATP:4-amino-5-hydroxymethyl-2-methylpyrimidine 5-phosphotransferase (EC 2.7.1.49), encoded by thiD [TTHE_RS09295].
- ATP + H+ + 4-Amino-5-phosphomethyl-2-methylpyrimidine <-> ADP + 4-Amino-2-methyl-5-diphosphomethylpyrimidine in the cytosol. ATP:4-amino-2-methyl-5-phosphomethylpyrimidine phosphotransferase (EC 2.7.4.7), encoded by thiD [TTHE_RS09295].
- 4-Methyl-5--2-phosphoethyl-thiazole + 4-Amino-2-methyl-5-diphosphomethylpyrimidine <-> PPi + Thiamine phosphate in the cytosol. 2-methyl-4-amino-5-hydroxymethylpyrimidine-diphosphate:4-methyl-5-(2-phosphoethyl)-thiazole 2-methyl-4-aminopyridine-5-methenyltransferase (EC 2.5.1.3), encoded by thiE [TTHE_RS09280].
- ATP + H+ + Thiamine phosphate -> ADP + TPP in the cytosol. ATP:thiamin-phosphate phosphotransferase (EC 2.7.4.16), no gene assigned.
- ATP + Thiamin <-> AMP + TPP + H+ in the cytosol. ATP:thiamine diphosphotransferase (EC 2.7.6.2), encoded by TTHE_RS07525.
- Pyruvate + H+ + Glyceraldehyde3-phosphate -> CO2 + 1-deoxy-D-xylulose5-phosphate in the cytosol. 1-Deoxy-D-xylulose-5-phosphate pyruvate-lyase (carboxylating) (EC 2.2.1.7), encoded by dxs [TTHE_RS06525].
- ATP + 4-Methyl-5--2-hydroxyethyl-thiazole <-> ADP + H+ + 4-Methyl-5--2-phosphoethyl-thiazole in the cytosol. ATP:4-methyl-5-(2-hydroxyethyl)-thiazole 2-phosphotransferase (EC 2.7.1.50), encoded by thiM [TTHE_RS09285].

Genes: thiE, thiD, TTHE_RS07525, dxs, thiM